Cardiolipin Biosynthesis CL(8:0/11:0/i-18:0/i-22:0) (SMP0304835)

Organism: Mus musculus
Category: Metabolite Pathway / Metabolic

Description
Cardiolipin (CL) is an important component of the inner mitochondrial membrane where it constitutes about 20% of the total lipid composition. It is essential for the optimal function of numerous enzymes that are involved in mitochondrial energy metabolism (Wikipedia). Cardiolipin biosynthesis occurs mainly in the mitochondria, but there also exists an alternative synthesis route for CDP-diacylglycerol that takes place in the endoplasmic reticulum. This second route may supplement this pathway. All membrane-localized enzymes are coloured dark green in the image. First, dihydroxyacetone phosphate (or glycerone phosphate) from glycolysis is used by the cytosolic enzyme glycerol-3-phosphate dehydrogenase [NAD(+)] to synthesize sn-glycerol 3-phosphate. Second, the mitochondrial outer membrane enzyme glycerol-3-phosphate acyltransferase esterifies an acyl-group to the sn-1 position of sn-glycerol 3-phosphate to form 1-acyl-sn-glycerol 3-phosphate (lysophosphatidic acid or LPA). Third, the enzyme 1-acyl-sn-glycerol-3-phosphate acyltransferase converts LPA into phosphatidic acid (PA or 1,2-diacyl-sn-glycerol 3-phosphate) by esterifying an acyl-group to the sn-2 position of the glycerol backbone. PA is then transferred to the inner mitochondrial membrane to continue cardiolipin synthesis. Fourth, magnesium-dependent phosphatidate cytidylyltransferase catalyzes the conversion of PA into CDP-diacylglycerol. Fifth, CDP-diacylglycerol--glycerol-3-phosphate 3-phosphatidyltransferase synthesizes phosphatidylglycerophosphate (PGP). Sixth, phosphatidylglycerophosphatase and protein-tyrosine phosphatase dephosphorylates PGP to form phosphatidylglycerol (PG). Last, cardiolipin synthase catalyzes the synthesis of cardiolipin by transferring a phosphatidyl group from a second CDP-diacylglycerol to PG. It requires a divalent metal cation cofactor.

References
PMID 3027100, PMID 3755721, PMID 3015943, PMID 1721057, PMID 16682971, PMID 16141072